# Mismatch repair - Staphylococcus aureus subsp. aureus COL (MRSA)
KEGG pathway sac03430
Organism: Staphylococcus aureus subsp. aureus COL (MRSA) (Prokaryotes > Bacteria > Bacilli > Staphylococcus)
Genes are placed on KEGG's reference pathway by orthology. The organism may not use every step.
Class: Genetic Information Processing > Replication and repair

Genes
  hexA (SACOL1315): DNA mismatch repair protein HexA [K03555]
  SACOL1154: DNA mismatch repair MutS2 family protein [K07456]
  hexB (SACOL1316): DNA mismatch repair protein HexB [K03572]
  pcrA (SACOL1966): ATP-dependent DNA helicase PcrA [K03657; EC 5.6.2.4]
  xseA (SACOL1568): exodeoxyribonuclease VII, large subunit [K03601; EC 3.1.11.6]
  xseB (SACOL1567): exodeoxyribonuclease VII, small subunit [K03602; EC 3.1.11.6]
  recJ (SACOL1691): single-stranded-DNA-specific exonuclease RecJ [K07462; EC 3.1.-.-]
  ssb1 (SACOL0339): prophage L54a, single-stranded DNA binding protein [K03111]
  ssb2 (SACOL0438): single-stranded DNA-binding protein [K03111]
  SACOL2089: single-stranded DNA-binding protein family [K03111]
  dnaE (SACOL1750): DNA polymerase III, alpha subunit [K02337; EC 2.7.7.7]
  SACOL1283: DNA polymerase III, alpha subunit, Gram-positive type [K03763; EC 2.7.7.7]
  dnaN (SACOL0002): DNA polymerase III, beta subunit [K02338; EC 2.7.7.7]
  dnaX (SACOL0520): DNA polymerase III, gamma and tau subunits [K02343; EC 2.7.7.7]
  holA (SACOL1643): DNA polymerase III, delta subunit [K02340; EC 2.7.7.7]
  SACOL0526: DNA polymerase III, delta prime subunit, putative [K02341; EC 2.7.7.7]
  SACOL1954: exonuclease [K02342; EC 2.7.7.7]
  ligA (SACOL1965): DNA ligase, NAD-dependent [K01972; EC 6.5.1.2]
